Lysine degradation - Magnetospirillum gryphiswaldense MSR-1 v2
KEGG pathway mgy00310
Organism: Magnetospirillum gryphiswaldense MSR-1 v2 (Prokaryotes > Bacteria > Alphaproteobacteria > Magnetospirillum)
Derived from the reference map by orthology, which does not show that the pathway is active here.
Only part of this genome's gene assignments is listed here.
Class: Metabolism > Amino acid metabolism

[Reactions]
* 5-Oxopentanoate <=> Glutarate. 5-Oxopentanoate + NAD+ + H2O <=> Glutarate + NADH + H+ (R02401, EC 1.2.1.20). Catalysed by succinate-semialdehyde dehydrogenase / glutarate-semialdehyde dehydrogenase: gabD (MGMSRv2__0730).
* Glutaryl-CoA => Crotonoyl-CoA. Glutaryl-CoA + Electron-transferring flavoprotein <=> Crotonoyl-CoA + Reduced electron-transferring flavoprotein + CO2 (R02488, EC 1.3.8.6). Catalysed by glutaryl-CoA dehydrogenase: MGMSRv2__1617.
* Crotonoyl-CoA => (S)-3-Hydroxybutanoyl-CoA. (S)-3-Hydroxybutanoyl-CoA <=> Crotonoyl-CoA + H2O (R03026, EC 4.2.1.17). Catalysed by enoyl-CoA hydratase: paaF (MGMSRv2__2895), paaF (MGMSRv2__3173).
* Acetoacetyl-CoA => Acetyl-CoA. 2 Acetyl-CoA <=> CoA + Acetoacetyl-CoA (R00238, EC 2.3.1.9). Catalysed by acetyl-CoA C-acetyltransferase: atoB (MGMSRv2__0194), phbA (MGMSRv2__1838).
* [Dihydrolipoyllysine-residue succinyltransferase] S-glutaryldihydrolipoyllysine => Glutaryl-CoA. Glutaryl-CoA + Enzyme N6-(dihydrolipoyl)lysine <=> CoA + [Dihydrolipoyllysine-residue succinyltransferase] S-glutaryldihydrolipoyllysine (R02571, EC 2.3.1.61). Catalysed by 2-oxoglutarate dehydrogenase E2 component (dihydrolipoamide succinyltransferase): sucB (MGMSRv2__3602).
* L-Lysine <=> (3S)-3,6-Diaminohexanoate (R00461, EC 5.4.3.2). Catalysed by lysine 2,3-aminomutase: kamA (MGMSRv2__0234).
* D-Lysine <=> 6-Amino-2-oxohexanoate. D-Lysine + 2-Oxo acid <=> 6-Amino-2-oxohexanoate + D-Amino acid (R02851, EC 2.6.1.21). Catalysed by D-alanine transaminase: MGMSRv2__1145.
